N-Glycan biosynthesis in Yarrowia lipolytica CLIB122
Subsystem of blankName (JBiaggi/GECKO), a genome-scale metabolic model of Yarrowia lipolytica CLIB122. It holds 5 reactions and 10 genes.

reaction | equation | compartment | EC | gene rule | PMID
192: alpha 1,2-mannosyltransferase | beta-D-mannosyldiacetylchitobiosyldiphosphodolichol + GDP-alpha-D-mannose => alpha-D-mannosyl-beta-D-mannosyldiacetylchitobiosyldiphosphodolichol_C38H68N2O27P2(C5H8)n + GDP + H+_p+1 | Golgi | - | YALI0A06589g or YALI0B01672g or YALI0E01892g or YALI0F25817g | -
228: beta-1,4 mannosyltransferase | GDP-alpha-D-mannose + N,N'-diacetylchitobiosyldiphosphodolichol => GDP + beta-D-mannosyldiacetylchitobiosyldiphosphodolichol | cytoplasm | - | YALI0E34133g | -
360: dolichol kinase | CTP + dolichol => H+_p+1 + CDP + dolichyl phosphate_C20H37O4P(C5H8)n | cytoplasm | - | YALI0E18942g | -
361: dolichyl-phosphate D-mannosyltransferase | GDP-alpha-D-mannose [cytoplasm] + dolichyl phosphate_C20H37O4P(C5H8)n [cytoplasm] => GDP [cytoplasm] + dolichyl D-mannosyl phosphate_C26H47O9P(C5H8)n [endoplasmic reticulum] | several | - | YALI0D06281g | -
362: dolichyl-phosphate-mannose--protein mannosyltransferase | dolichyl D-mannosyl phosphate_C26H47O9P(C5H8)n => H+_p+1 + dolichyl phosphate_C20H37O4P(C5H8)n + mannan | endoplasmic reticulum | - | YALI0C23364g or YALI0E05929g or YALI0E15081g | -